Generated by homology with MetaCyc database (JunGeng/Microbiota-D3): Bifidobacterium shunt
Organism: Eubacterium limosum
11 reactions and 15 genes.

- ATP + D-Glucose -> ADP + D-glucose-6-phosphate + H+ in the system. glucokinase;alpha-D-glucopyranose 6-kinase;ATP:D-glucose 6-phosphotransferase;hexokinase (EC 2.7.1.1, 2.7.1.2), encoded by B2M23_RS02040. Rhea 17825; KEGG R01786, R00299.
- D-glucose-6-phosphate <-> beta-D-fructofuranose 6-phosphate in the system. phosphohexose isomerase;phosphoglucose isomerase;glucose-6-phosphate isomerase;Glucose-6-phosphate isomerase;glucose 6-phosphate isomerase (EC 5.3.1.9), encoded by B2M23_RS14760. Rhea 11819; KEGG R00771.
- D-glyceraldehyde 3-phosphate + NAD+ + phosphate <-> 3-phospho-D-glyceroyl-phosphate + NADH + H+ in the system. glyceraldehyde-3-phosphate dehydrogenase;NAD-dependent glyceraldehyde-3-phosphate dehydrogenase;NAD+-dependent glyceraldehyde-3-phosphate dehydrogenase;glyceraldehyde 3-phosphate dehydrogenase (EC 1.2.1.12), encoded by gap. Rhea 10303; KEGG R01061.
- ATP + 3-phospho-D-glycerate <-> ADP + 3-phospho-D-glyceroyl-phosphate in the system. phosphoglycerate kinase;3-phosphoglycerate kinase (EC 2.7.2.3), encoded by WP_038350859.1. Rhea 14804; KEGG R01512.
- acetate + ATP <-> acetyl phosphate + ADP in the system. acetate kinase (EC 2.7.2.1), encoded by B2M23_RS13280 or B2M23_RS14445. Rhea 11355; KEGG R00315.
- 2-phospho-D-glycerate <-> 3-phospho-D-glycerate in the system. 2,3-bisphosphoglycerate-independent phosphoglycerate mutase;2,3-bisphosphoglycerate-dependent phosphoglycerate mutase;cofactor-independent phosphoglycerate mutase (EC 5.4.2.12), encoded by gpmI. Rhea 15904; KEGG R01518.
- 2-phospho-D-glycerate <-> phosphoenolpyruvate + H2O in the system. enolase;phosphoglycerate enolase;phosphopyruvate hydratase (EC 4.2.1.11), encoded by eno. Rhea 10167; KEGG R00658.
- ADP + phosphoenolpyruvate + H+ -> ATP + pyruvate in the system. pyruvate kinase (EC 2.7.1.40), encoded by pyk. Rhea 18157; KEGG R00200.
- Sedoheptulose7-phosphate + D-glyceraldehyde 3-phosphate <-> ribose-5-phosphate + D-xylulose 5-phosphate in the system. transketolase;sedoheptulose-7-phosphate:D-glyceraldehyde-3-phosphate glycoaldehyde transferase (EC 2.2.1.1), encoded by B2M23_RS06005 or B2M23_RS06920. Rhea 10511; KEGG R01641.
- ribose-5-phosphate <-> D-ribulose 5-phosphate in the system. ribose-5-phosphate isomerase;ribose-5-phosphate isomerase A;ribose 5-phosphate isomerase (EC 5.3.1.6), encoded by rpiB. Rhea 14660; KEGG R01056.
- D-ribulose 5-phosphate <-> D-xylulose 5-phosphate in the system. ribulose-phosphate 3-epimerase;ribulose phosphate 3-epimerase;pentose-5-phosphate 3-epimerase (EC 5.1.3.1), encoded by B2M23_RS02795 or rpe or WP_081571084.1. Rhea 13680; KEGG R01529.